AGORA2 Bifidobacterium breve MCC 1128: Arginine and proline metabolism
Organism: Bifidobacterium breve MCC 1128
12 reactions and 14 genes.

reaction | equation | compartment | EC | gene rule | PMID
5-deoxyadenosine nuclosidase | 5-Deoxyadenosine + Water => 5-deoxyribose + Adenine | cytosol | - | - | -
acetylornithine transaminase | N(2)-acetyl-L-ornithine + 2-Oxoglutarate <=> 2-acetamido-5-oxopentanoate + L-glutamate | cytosol | 2.6.1.11 | BBM1128_RS07935 | -
glutamate 5-kinase | ATP + L-glutamate => ADP + L-Glutamate 5-phosphate | cytosol | 2.7.2.11 | BBM1128_RS04930 | -
Glutamate-5-semialdehyde dehydrogenase, reversible | L-Glutamate 5-phosphate + proton + Nicotinamide adenine dinucleotide phosphate - reduced <=> L-Glutamate 5-semialdehyde + Nicotinamide adenine dinucleotide phosphate + hydrogenphosphate | cytosol | 1.2.1.41 | BBM1128_RS08075 | -
ornithine transacetylase | N(2)-acetyl-L-ornithine + L-glutamate <=> N-acetyl-L-glutamate(2-) + Ornithine | cytosol | 2.3.1.35 | BBM1128_RS07925 | -
acetylglutamate kinase | N-acetyl-L-glutamate(2-) + ATP => N-acetyl-L-gamma-glutamyl phosphate(3-) + ADP | cytosol | 2.7.2.8 | BBM1128_RS07930 | -
Adenosylmethionine Decarboxylase | S-Adenosyl-L-methionine + proton => S-Adenosylmethioninamine + Carbon dioxide | cytosol | 4.1.1.50 | - | -
L-Erythro-4-Hydroxyglutamate:2-Oxoglutarate Aminotransferase | 2-Oxoglutarate + erythro-4-hydroxy-L-glutamate(1-) => 4-hydroxy-2-oxoglutarate(2-) + L-glutamate | cytosol | 2.6.1.1 | BBM1128_RS06895 or BBM1128_RS08485 or BBM1128_RS05550 or BBM1128_RS06525 or BBM1128_RS10525 or BBM1128_RS06950 or BBM1128_RS04920 | -
methylthioadenosine nucleosidase | 5-Methylthioadenosine + Water => 5-Methylthio-D-ribose + Adenine | cytosol | 3.2.2.16 | BBM1128_RS04660 and BBM1128_RS04660 | -
L-ProlineNADP+ 5-oxidoreductase | Nicotinamide adenine dinucleotide phosphate + L-proline <=> 1-Pyrroline-5-carboxylate + 2 proton + Nicotinamide adenine dinucleotide phosphate - reduced | cytosol | 1.5.1.2 | BBM1128_RS01230 | -
L-ProlineNAD+ 5-Oxidoreductase | Nicotinamide adenine dinucleotide + L-proline => 1-Pyrroline-5-carboxylate + 2 proton + Nicotinamide adenine dinucleotide - reduced | cytosol | 1.5.1.2, 1.5.99.8 | BBM1128_RS01230 | -
urease | Water + 2 proton + Urea => Carbon dioxide + 2 Ammonium | cytosol | 3.5.1.5 | - | -

Genes: BBM1128_RS07930, BBM1128_RS07935, BBM1128_RS06895, BBM1128_RS08485, BBM1128_RS05550, BBM1128_RS06525, BBM1128_RS10525, BBM1128_RS06950, BBM1128_RS04920, BBM1128_RS08075, BBM1128_RS04930, BBM1128_RS04660, BBM1128_RS07925, BBM1128_RS01230